A KEGG organism pathway
Organism: Halobacterium noricense (Prokaryotes > Archaea > Methanobacteriota > Halobacterium)
Genes are placed on KEGG's reference pathway by orthology. The organism may not use every step.

Reactions:
- 3'-Phosphoadenylyl sulfate => Sulfite. Thioredoxin + 3'-Phosphoadenylyl sulfate <=> Thioredoxin disulfide + Sulfite + Adenosine 3',5'-bisphosphate (R02021, EC 1.8.4.8). Catalysed by phosphoadenosine phosphosulfate reductase: LT974_03020.
- Thiosulfate => Tetrathionate. 2 Thiosulfate + 2 Ferricytochrome c <=> Tetrathionate + 2 Ferrocytochrome c (R00029, EC 1.8.2.2). Catalysed by thiosulfate dehydrogenase: LT974_15905, LT974_16790.
- Hydrogen sulfide => L-Cysteine. O-Acetyl-L-serine + Hydrogen sulfide <=> L-Cysteine + Acetate (R00897, EC 2.5.1.47). Catalysed by cysteine synthase: cysK (LT974_00280), LT974_03435, LT974_09160.

Other genes on the map:
- LT974_15360: DoxX family protein [K16937; EC 1.8.5.2]
- LT974_15515: DoxX family protein [K16937; EC 1.8.5.2]

This pathway is Sulfur cycle - Halobacterium noricense.
KEGG pathway hno01320
Class: Pathway map

Sulfur is one of the six most common chemical elements CHNOPS that constitute living organisms. This map shows a biogeochemical cycle of sulfur compounds and how different microorganisms are responsible for chemical transformations under different environments including atmospheric, hydrospheric and lithospheric environments. Details of chemical reactions and responsible enzymes are shown in map00920 for Sulfur metabolism. Here chemical transformations are represented by KEGG modules, including sulfur reduction from elemental sulfur to hydrogen sulfide by sulfur-reducing bacteria and archaea, sulfide oxidation from hydrogen sulfide to elemental sulfur by sulfur-oxidizing phototrophs, sulfur oxidataion from thiosulfate to sulfate by sulfur-oxidizing chemotrophs, dissimilatory sulfate reduction by sulfate-reducing bacteria and archaea, and assimilatory sulfate reduction by both prokaryotes and eukaryotes excluding animals.
